Pyrimidine metabolism in Piscibacillus halophilus
Subsystem of 571933.10 (emmamglass/ProbioticsAndWomensHealth), a genome-scale metabolic model of Piscibacillus halophilus. It holds 74 reactions and 66 genes.
The model file names no subsystems; reactions are grouped by the subsystem or pathway that their identifiers have in BiGG, VMH, KEGG or MetaCyc, so a group may be only a fragment of its pathway.
Gene identifiers with a prefix, such as bon:A361_25405, appear to be sequence matches in KEGG and can belong to other species.

1. Beta-ureidopropionase, EC 3.5.1.6
   3-Ureidopropanoate + H2O + 2 H+ → beta-Alanine + CO2 + NH3  (cytosol)
   Genes: bon:A361_25405

2. 3-Ureidoisobutyrate amidohydrolase, EC 3.5.1.6
   3-Ureidoisobutyrate + H2O + 2 H+ → L-3-Amino-isobutyrate + CO2 + NH3  (cytosol)
   Genes: bon:A361_25405

3. 2',3'-Cyclic UMP 3'-nucleotidohydrolase, EC 3.1.4.16
   2',3'-Cyclic UMP + H2O ⇌ 3'-UMP + H+  (cytosol)
   Genes: thp:BG95_06835 or vil:CFK37_04840 or vim:GWK91_15975

4. 3'-nucleotidase (3'-UMP), EC 3.1.3.6
   H2O + 3'-UMP → Uridine + Phosphate  (cytosol)
   Genes: thp:BG95_06835 or vil:CFK37_04840 or vim:GWK91_15975

5. ITP:uridine 5'-phosphotransferase, EC 2.7.1.48
   ITP + Uridine ⇌ H+ + IDP + UMP  (cytosol)
   Genes: hmn:HM131_09055 or rst:ATY39_07165

6. ITP:cytidine 5'-phosphotransferase, EC 2.7.1.48
   ITP + Cytidine ⇌ CMP + H+ + IDP  (cytosol)
   Genes: hmn:HM131_09055 or rst:ATY39_07165

7. Rxnqt-4150, EC 3.1.3.5
   H2O + UMP → Phosphate + Uridine  (cytosol)
   Genes: vim:GWK91_09355 or bana:BARAN1_0251 or ibu:IB211_02953c or vim:GWK91_15975 or pof:GS400_05415 or paih:ASL14_04400

8. dUTP:uridine 5'-phosphotransferase, EC 2.7.1.48
   dUTP + Uridine ⇌ H+ + UMP + dUDP  (cytosol)
   Genes: hmn:HM131_09055 or rst:ATY39_07165

9. dGTP:uridine 5'-phosphotransferase, EC 2.7.1.48
   dGTP + Uridine ⇌ H+ + UMP + dGDP  (cytosol)
   Genes: hmn:HM131_09055 or rst:ATY39_07165

10. GTP:uridine 5'-phosphotransferase, EC 2.7.1.48
   GTP + Uridine ⇌ GDP + H+ + UMP  (cytosol)
   Genes: hmn:HM131_09055 or rst:ATY39_07165

11. UTP:uridine 5'-phosphotransferase, EC 2.7.1.48
   UTP + Uridine ⇌ UDP + H+ + UMP  (cytosol)
   Genes: hmn:HM131_09055 or rst:ATY39_07165

12. dCTP:uridine 5'-phosphotransferase, EC 2.7.1.48
   Uridine + dCTP ⇌ H+ + UMP + dCDP  (cytosol)
   Genes: hmn:HM131_09055 or rst:ATY39_07165

13. dTTP:uridine 5'-phosphotransferase, EC 2.7.1.48
   Uridine + TTP ⇌ H+ + UMP + dTDP  (cytosol)
   Genes: hmn:HM131_09055 or rst:ATY39_07165

14. ATP:uridine 5'-phosphotransferase, EC 2.7.1.48
   ATP + Uridine ⇌ ADP + H+ + UMP  (cytosol)
   Genes: hmn:HM131_09055 or rst:ATY39_07165

15. dATP:uridine 5'-phosphotransferase, EC 2.7.1.48
   dATP + Uridine ⇌ H+ + UMP + dADP  (cytosol)
   Genes: hmn:HM131_09055 or rst:ATY39_07165

16. Ump Kinase, EC 2.7.4.14, 2.7.4.22, 2.7.4.4
   ATP + H+ + UMP ⇌ ADP + UDP  (cytosol)
   Genes: vim:GWK91_04635 or pof:GS400_11050

17. dATP:cytidine 5'-phosphotransferase, EC 2.7.1.48
   dATP + Cytidine ⇌ CMP + H+ + dADP  (cytosol)
   Genes: hmn:HM131_09055 or rst:ATY39_07165

18. Thymidylate Kinase, EC 2.7.4.12, 2.7.4.13, 2.7.4.9
   dTMP + ATP + H+ ⇌ dTDP + ADP  (cytosol)
   Genes: fri:FraEuI1c_0317 or sro:Sros_9221 or hmn:HM131_00925 or erz:ER308_07000 or psuf:A1sIA56_00145

19. dTTP:cytidine 5'-phosphotransferase, EC 2.7.1.48
   TTP + Cytidine ⇌ CMP + H+ + dTDP  (cytosol)
   Genes: hmn:HM131_09055 or rst:ATY39_07165

20. Dtdp Phosphotransferase, EC 2.7.4.6
   ATP + dTDP ⇌ ADP + TTP  (cytosol)
   Genes: bcoh:BC6307_13625

21. 2'-Deoxycytidine diphosphate:oxidized-thioredoxin 2'-oxidoreductase, EC 1.17.4.1
   CDP + trdrd ⇌ dCDP + H2O + trdox  (cytosol)
   Genes: hhd:HBHAL_1320 or gth:Geoth_3220 or mkr:MKOR_38700 or vir:X953_10255

22. dCTP:cytidine 5'-phosphotransferase, EC 2.7.1.48
   dCTP + Cytidine ⇌ CMP + H+ + dCDP  (cytosol)
   Genes: hmn:HM131_09055 or rst:ATY39_07165

23. Cytidylate Kinase, EC 2.7.4.14, 2.7.4.25
   ATP + H+ + dCMP ⇌ ADP + dCDP  (cytosol)
   Genes: pof:GS400_11050

24. Dcdp Phosphotransferase, EC 2.7.4.6
   ATP + dCDP ⇌ ADP + dCTP  (cytosol)
   Genes: bcoh:BC6307_13625

25. Thioredoxin Reductase (Nadph), EC 1.6.4.5, 1.8.1.9
   trdox + NADPH + H+ ⇌ trdrd + NADP  (cytosol)
   Genes: hcv:FTV88_2844 or bprs:CK3_07190 or fjo:Fjoh_2792 or ptc:phytr_6510 or tum:CBW65_19860 or vim:GWK91_09900 or pof:GS400_11085 or mare:EJ994_15765 or sdj:NCTC13534_01126 or taci:TDSAC_0959 or mvq:MYVA_2637

26. 2'-Deoxyuridine 5'-diphosphate:oxidized-thioredoxin, EC 1.17.4.1
   UDP + trdrd ⇌ dUDP + H2O + trdox  (cytosol)
   Genes: hhd:HBHAL_1320 or gth:Geoth_3220 or mkr:MKOR_38700 or vir:X953_10255

27. ATP:dUMP phosphotransferase, EC 2.7.4.4, 2.7.4.9
   dUMP + ATP + H+ ⇌ ADP + dUDP  (cytosol)
   Genes: fri:FraEuI1c_0317 or sro:Sros_9221 or hmn:HM131_00925 or erz:ER308_07000 or psuf:A1sIA56_00145

28. dUTP:cytidine 5'-phosphotransferase, EC 2.7.1.48
   dUTP + Cytidine ⇌ CMP + H+ + dUDP  (cytosol)
   Genes: hmn:HM131_09055 or rst:ATY39_07165

29. Dudp Phosphotransferase, EC 2.7.4.6
   ATP + dUDP ⇌ ADP + dUTP  (cytosol)
   Genes: bcoh:BC6307_13625

30. Dutp Pyrophosphatase, EC 3.6.1.19, 3.6.1.23
   H2O + dUTP → PPi + 2 H+ + dUMP  (cytosol)
   Genes: vim:GWK91_08260 or pbq:C3V37_07720 or gct:GC56T3_0826

31. 5'-Nucleotidase (Dump), EC 3.1.3.5
   H2O + dUMP → Deoxyuridine + Phosphate  (cytosol)
   Genes: vim:GWK91_09355 or bana:BARAN1_0251 or ibu:IB211_02953c or vim:GWK91_15975 or pof:GS400_05415 or paih:ASL14_04400

32. deoxyuridine:orthophosphate 2-deoxy-D-ribosyltransferase, EC 2.4.2.1, 2.4.2.23, 2.4.2.3
   Phosphate + Deoxyuridine ⇌ Uracil + deoxyribose-1-phosphate  (cytosol)
   Genes: vim:GWK91_06650 or vim:GWK91_06645 or pof:GS400_15845

33. 5-ribosyluracil 5-phosphate synthetase, EC 3.2.-.-, 4.2.1.70
   Uracil + ribose-5-phosphate ⇌ Pseudouridine 5'-phosphate + H2O  (cytosol)
   Genes: pof:GS400_03150

34. Uridine:Phosphate Alpha-D-Ribosyltransferase, EC 2.4.2.2, 2.4.2.3
   Phosphate + Uridine ⇌ Uracil + Ribose 1-phosphate  (cytosol)
   Genes: vim:GWK91_06645

35. UMP diphosphorylase, EC 2.4.2.9
   Uracil + PRPP → PPi + H+ + UMP  (cytosol)
   Genes: vne:CFK40_12840 or ptb:DER53_04075

36. Uracil,Fmnh2:Oxygen Oxidoreductase (Uracil Hydroxylating, Ring-Opening), EC 1.14.99.46
   O2 + Uracil + FMNH2 → (2Z)-3-(carbamoylamino)prop-2-eneperoxoic acid + FMN  (cytosol)
   Genes: shyd:CJD35_06300

37. (Z)-3-ureidoacrylate-peracid amidohydrolase, EC 3.5.1.-, 3.5.1.110
   H2O + (2Z)-3-(carbamoylamino)prop-2-eneperoxoic acid ⇌ (2Z)-3-aminoprop-2-eneperoxoic acid + H+ + Carbamate  (cytosol)
   Genes: paen:P40081_05410

38. Cytidine:orthophosphate alpha-D-ribosyltransferase, EC 2.4.2.2
   Cytosine + Ribose 1-phosphate → Phosphate + Cytidine  (cytosol)
   Genes: vim:GWK91_06645

39. UTP:cytidine 5'-phosphotransferase, EC 2.7.1.48
   UTP + Cytidine ⇌ UDP + CMP + H+  (cytosol)
   Genes: hmn:HM131_09055 or rst:ATY39_07165

40. dGTP:cytidine 5'-phosphotransferase, EC 2.7.1.48
   dGTP + Cytidine ⇌ CMP + H+ + dGDP  (cytosol)
   Genes: hmn:HM131_09055 or rst:ATY39_07165

41. ATP:cytidine 5'-phosphotransferase, EC 2.7.1.-, 2.7.1.213, 2.7.1.48
   ATP + Cytidine ⇌ ADP + CMP + H+  (cytosol)
   Genes: hmn:HM131_09055 or rst:ATY39_07165

42. GTP:cytidine 5'-phosphotransferase, EC 2.7.1.-, 2.7.1.48
   GTP + Cytidine ⇌ GDP + CMP + H+  (cytosol)
   Genes: hmn:HM131_09055 or rst:ATY39_07165

43. Cytidine Deaminase, EC 3.5.4.5
   H2O + H+ + Cytidine ⇌ NH3 + Uridine  (cytosol)
   Genes: sagp:V193_04415 or vim:GWK91_06120

44. Thymidine:Phosphate Deoxy-Alpha-D-Ribosyltransferase, EC 2.4.2.2, 2.4.2.4
   Phosphate + Thymidine ⇌ deoxyribose-1-phosphate + Thymine  (cytosol)
   Genes: vim:GWK91_06645

45. 5-Methylcytosine aminohydrolase, EC 3.5.4.1
   5-Methylcytosine + H2O + H+ ⇌ Thymine + NH3  (cytosol)
   Genes: sfa:Sfla_2548 or mru:mru_2199

46. ATP:deoxyuridine 5'-phosphotransferase, EC 2.7.1.21
   ATP + Deoxyuridine ⇌ ADP + H+ + dUMP  (cytosol)
   Genes: vim:GWK91_11700

47. Dcmp Aminohydrolase, EC 3.5.4.12
   H2O + H+ + dCMP ⇌ NH3 + dUMP  (cytosol)
   Genes: vim:GWK91_07640

48. 5,10-Methylenetetrahydrofolate:dUMP C-methyltransferase, EC 2.1.1.45
   5-10-Methylenetetrahydrofolate + dUMP → dTMP + Dihydrofolate  (cytosol)
   Genes: bww:bwei_2802

49. 5'-nucleotidase (dTMP), EC 3.1.3.35, 3.1.3.5
   H2O + dTMP → Thymidine + Phosphate  (cytosol)
   Genes: vim:GWK91_09355 or bana:BARAN1_0251 or ibu:IB211_02953c or vim:GWK91_15975 or pof:GS400_05415 or paih:ASL14_04400

50. ATP:thymidine 5'-phosphotransferase, EC 2.7.1.21
   Thymidine + ATP ⇌ dTMP + ADP + H+  (cytosol)
   Genes: vim:GWK91_11700

51. Deoxycytidine aminohydrolase, EC 3.5.4.14, 3.5.4.5
   H2O + H+ + Deoxycytidine ⇌ NH3 + Deoxyuridine  (cytosol)
   Genes: sagp:V193_04415 or vim:GWK91_06120

52. 2',3'-Cyclic CMP 3'-nucleotidohydrolase, EC 3.1.4.16
   2',3'-Cyclic CMP + H2O ⇌ 3'-CMP + H+  (cytosol)
   Genes: thp:BG95_06835 or vil:CFK37_04840 or vim:GWK91_15975

53. 3'-nucleotidase (3'-cMP), EC 3.1.3.6
   H2O + 3'-CMP → Cytidine + Phosphate  (cytosol)
   Genes: thp:BG95_06835 or vil:CFK37_04840 or vim:GWK91_15975

54. CARBPSYN-RXN, EC 6.3.5.5
   H2CO3 + H2O + 2 ATP + L-Glutamine → Carbamoylphosphate + 2 ADP + Phosphate + L-Glutamate + 2 H+  (cytosol)
   Genes: pof:GS400_08840 or pof:GS400_08835 or haxi:HAALTHF_04080n

55. ASPCARBTRANS-RXN, EC 2.1.3.2
   L-Aspartate + Carbamoylphosphate → Phosphate + H+ + N-Carbamoyl-L-aspartate  (cytosol)
   Genes: pof:GS400_08825 or smag:AN936_04810

56. Dihydroorotase, EC 3.5.2.3
   N-Carbamoyl-L-aspartate + H+ ⇌ S-Dihydroorotate + H2O  (cytosol)
   Genes: pfae:AJGP001_11620

57. (S)-Dihydroorotate:Nad+ Oxidoreductase, EC 1.3.1.14, 1.3.3.2
   NAD + S-Dihydroorotate ⇌ NADH + H+ + Orotate  (cytosol)
   Genes: grc:GI584_10615

58. OPRT, EC 2.4.2.10
   Orotidylic acid + PPi + H+ ⇌ Orotate + PRPP  (cytosol)
   Genes: vig:BKP57_19585

59. Udpglucose Pyrophosphohydrolase, EC 3.6.1.45, 3.6.1.8, 3.6.1.9
   H2O + UDP-glucose → Glucose-1-phosphate + 2 H+ + UMP  (cytosol)
   Genes: gan:UMN179_00925

60. P1,P4-Bis(5'-Uridyl)-Tetraphosphate Uridylohydrolase, EC 3.6.1.17
   UppppU + H2O → UTP + H+ + UMP  (cytosol)
   Genes: hhw:NCTC503_00145

61. Uridine triphosphate pyrophosphohydrolase, EC 3.6.1.19, 3.6.1.8
   UTP + H2O → UMP + PPi + 2 H+  (cytosol)
   Genes: gan:UMN179_00925

62. CTP synthase, EC 6.3.4.2
   H2O + ATP + L-Glutamine + UTP → ADP + Phosphate + L-Glutamate + CTP + 2 H+  (cytosol)
   Genes: hhm:BN341_18130 or gth:Geoth_3837

63. Ctp Diphosphohydrolase (Diphosphate-Forming), EC 3.6.1.-, 3.6.1.65, 3.6.1.8
   CTP + H2O → PPi + CMP + 2 H+  (cytosol)
   Genes: gan:UMN179_00925

64. ATP:CDP phosphotransferase, EC 2.7.4.6
   ATP + CDP ⇌ ADP + CTP  (cytosol)
   Genes: bcoh:BC6307_13625

65. Utp:Ammonia Ligase (Adp-Forming), EC 6.3.4.2
   ATP + NH3 + UTP → ADP + Phosphate + CTP + 2 H+  (cytosol)
   Genes: hhm:BN341_18130 or gth:Geoth_3837

66. ATP:UDP phosphotransferase, EC 2.7.4.6
   ATP + UDP ⇌ ADP + UTP  (cytosol)
   Genes: bcoh:BC6307_13625

67. Cytidine-5'-Monophosphate Phosphohydrolase, EC 3.1.3.5, 3.1.3.91
   H2O + CMP → Phosphate + Cytidine  (cytosol)
   Genes: vim:GWK91_09355 or bana:BARAN1_0251 or ibu:IB211_02953c or vim:GWK91_15975 or pof:GS400_05415 or paih:ASL14_04400

68. Cytosine aminohydrolase, EC 3.5.4.1
   Cytosine + H2O + H+ → NH3 + Uracil  (cytosol)
   Genes: sfa:Sfla_2548 or mru:mru_2199

69. ODCase, EC 4.1.1.23
   H+ + Orotidylic acid → CO2 + UMP  (cytosol)
   Genes: pof:GS400_08855

70. Cytidylate Kinase, EC 2.7.4.14, 2.7.4.25
   ATP + CMP + H+ ⇌ ADP + CDP  (cytosol)
   Genes: pof:GS400_11050

71. Atp:2'-Deoxy-5-Hydroxymethylcytidine-5'-Diphosphate Phosphotransferase, EC 2.7.4.6
   2'-Deoxy-5-hydroxymethylcytidine-5'-diphosphate + ATP ⇌ 2'-Deoxy-5-hydroxymethylcytidine-5'-triphosphate + ADP  (cytosol)
   Genes: bcoh:BC6307_13625

72. Ureidoacrylate Amidohydrolase, EC 3.5.1.110
   (2Z)-3-(carbamoylamino)prop-2-enoate + H2O → (2Z)-3-aminoprop-2-enoate + H+ + Carbamate  (cytosol)
   Genes: paen:P40081_05410

73. ATP:deoxycitidine 5'-phosphotransferase, EC 2.7.1.145, 2.7.1.74
   Deoxycytidine + ATP ⇌ dCMP + ADP + H+  (cytosol)
   Genes: hhd:HBHAL_1016

74. 5'-Nucleotidase (Dcmp), EC 3.1.3.-, 3.1.3.5
   H2O + dCMP → Phosphate + Deoxycytidine  (cytosol)
   Genes: vim:GWK91_09355 or bana:BARAN1_0251 or ibu:IB211_02953c or vim:GWK91_15975 or pof:GS400_05415 or paih:ASL14_04400

Genes: bon:A361_25405, thp:BG95_06835, vil:CFK37_04840, vim:GWK91_15975, hcv:FTV88_2844, bprs:CK3_07190, fjo:Fjoh_2792, ptc:phytr_6510, tum:CBW65_19860, vim:GWK91_09900, pof:GS400_11085, mare:EJ994_15765, sdj:NCTC13534_01126, taci:TDSAC_0959, mvq:MYVA_2637, pfae:AJGP001_11620, hhd:HBHAL_1016, pof:GS400_08840, pof:GS400_08835, haxi:HAALTHF_04080n, hhd:HBHAL_1320, gth:Geoth_3220, mkr:MKOR_38700, vir:X953_10255, pof:GS400_03150, fri:FraEuI1c_0317, sro:Sros_9221, hmn:HM131_00925, erz:ER308_07000, psuf:A1sIA56_00145, pof:GS400_08825, smag:AN936_04810, gan:UMN179_00925, hhw:NCTC503_00145, vim:GWK91_09355, bana:BARAN1_0251, ibu:IB211_02953c, pof:GS400_05415, paih:ASL14_04400, hmn:HM131_09055, rst:ATY39_07165, vim:GWK91_04635, pof:GS400_11050, vim:GWK91_08260, pbq:C3V37_07720, gct:GC56T3_0826, sfa:Sfla_2548, mru:mru_2199, vim:GWK91_06650, vim:GWK91_06645, pof:GS400_15845, vim:GWK91_11700, hhm:BN341_18130, gth:Geoth_3837, sagp:V193_04415, vim:GWK91_06120, vig:BKP57_19585, vne:CFK40_12840, ptb:DER53_04075, pof:GS400_08855, vim:GWK91_07640, grc:GI584_10615, bww:bwei_2802, bcoh:BC6307_13625, shyd:CJD35_06300, paen:P40081_05410